One subsystem of Escherichia coli str. K-12 substr. MG1655 (dsd5kq/UVA-iGEM-2025-Model-), a genome-scale metabolic model of Escherichia coli str. K-12 substr. MG1655: 14 reactions and 27 genes.

reaction | equation | compartment | EC | gene rule | PMID
Sulfate adenyltransferase | ATP + GTP + H2O + Sulfate -> Adenosine 5'-phosphosulfate + GDP + Phosphate + Diphosphate | cytosol | 2.7.7.4 | cysD [b2752] and cysN [b2751] | -
Adenylyl-sulfate kinase | Adenosine 5'-phosphosulfate + ATP -> ADP + H+ + 3'-Phosphoadenylyl sulfate | cytosol | 2.7.1.25 | cysC [b2750] | -
Phosphoadenylyl-sulfate reductase (thioredoxin) | 3'-Phosphoadenylyl sulfate + Reduced thioredoxin -> 2 H+ + Adenosine 3',5'-bisphosphate + Sulfite + Oxidized thioredoxin | cytosol | 1.8.4.8 | (trxC [b2582] and cysH [b2762]) or (trxA [b3781] and cysH [b2762]) | -
3',5'-bisphosphate nucleotidase | H2O + Adenosine 3',5'-bisphosphate -> AMP + Phosphate | cytosol | 3.1.3.7, 3.1.3.97 | cysQ [b4214] | -
Sulfite reductase (NADPH2) | 5 H+ + 3 Nicotinamide adenine dinucleotide phosphate - reduced + Sulfite -> 3 H2O + Hydrogen sulfide + 3 Nicotinamide adenine dinucleotide phosphate | cytosol | 1.8.1.2 | cysJ [b2764] and cysI [b2763] | -
Cysteine synthase | O-Acetyl-L-serine + Hydrogen sulfide -> Acetate + L-Cysteine + H+ | cytosol | 2.5.1.47, 2.5.1.65 | cysM [b2421] or cysK [b2414] | -
Cysteine Desulfhydrase | L-Cysteine + H2O -> Hydrogen sulfide + Ammonium + Pyruvate | cytosol | 4.4.1.1, 4.4.1.28, 4.4.1.8 | metC [b3008] or tnaA [b3708] | -
Cysteine transaminase | 2-Oxoglutarate + L-Cysteine -> L-Glutamate + Mercaptopyruvate | cytosol | 2.6.1.1, 2.6.1.3 | aspC [b0928] | -
3-mercaptopyruvate sulfurtransferase | Hydrogen cyanide + Mercaptopyruvate -> H+ + Pyruvate + Thiocyanate | cytosol | 2.8.1.2 | sseA [b2521] | -
Phosphoadenylyl-sulfate reductase (glutaredoxin) | Glutaredoxin (reduced) + 3'-Phosphoadenylyl sulfate -> Glutaredoxin (oxidized) + 2 H+ + Adenosine 3',5'-bisphosphate + Sulfite | cytosol | 1.8.4.8 | (grxB [b1064] and cysH [b2762]) or (grxC [b3610] and cysH [b2762]) or (grxA [b0849] and cysH [b2762]) or (grxD [b1654] and cysH [b2762]) | -
Serine O-acetyltransferase | Acetyl-CoA + L-Serine <-> O-Acetyl-L-serine + Coenzyme A | cytosol | 2.3.1.30 | cysE [b3607] | -
Alanyl aminopeptidase (cys-gly) | Cys Gly + H2O -> L-Cysteine + Glycine | cytosol | 3.4.11.1, 3.4.11.2, 3.4.11.23, 3.4.13.-, 3.4.13.18 | pepB [b2523] or pepN [b0932] or pepA [b4260] or pepD [b0237] | -
L-cysteine sulfinic acid desulfurase | 3-Sulfino-L-alanine + 2 H+ -> L-Alanine + Sulfur dioxide | cytosol | 4.1.1.12, 4.4.1.1 | csdA [b2810] or sufS [b1680] | -
D-cysteine desulfhydrase | D-Cysteine + H2O -> Hydrogen sulfide + Ammonium + Pyruvate | cytosol | 4.4.1.15 | dcyD [b1919] | -

Genes: metC, tnaA, cysD, cysN, cysE, cysM, cysK, cysQ, trxC, cysH, trxA, cysJ, cysI, cysC, sseA, pepB, pepN, pepA, pepD, grxB, grxC, grxA, grxD, csdA, sufS, dcyD, aspC

Subsystem: Cysteine Metabolism